Transport [m, mm] in Saccharomyces cerevisiae S288C
Subsystem of The Consensus Genome-Scale Metabolic Model of Yeast (hongzhonglu/digital_cell_course), a genome-scale metabolic model of Saccharomyces cerevisiae S288C. It holds 3 reactions.

- H+ [mitochondrion] ⇌ H+ [mitochondrial membrane]. H+ transport, mitochondrion-mitochondrial membrane, no gene assigned.
- glycerol 3-phosphate [mitochondrion] ⇌ glycerol 3-phosphate [mitochondrial membrane]. glycerol 3-phosphate transport, mitochondrion-mitochondrial membrane, no gene assigned.
- diphosphate [mitochondrion] ⇌ diphosphate [mitochondrial membrane]. diphosphate transport, mitochondrion-mitochondrial membrane, no gene assigned.